One subsystem of Path2Models BMID000000142208, a genome-scale metabolic model of Streptococcus suis SC070731: 2 reactions and 2 genes.
The model assigns no subsystems; reactions are grouped by the KEGG pathway of their KEGG reaction, so a group may be only a fragment of its pathway. Arrows are two-way because the pipeline did not curate directions.

- H(+) + NADH(2-) + trans-3-Chloroallyl aldehyde <-> 3-chloroprop-2-en-1-ol + NAD(+) in the intracellular. trans-3-Chloro-2-propene-1-ol:NAD+ oxidoreductase (EC 1.1.1.1), encoded by NJAUSS_0268 or NJAUSS_0269.
- H(+) + NADH(2-) + cis-3-Chloroallyl aldehyde <-> cis-3-chloroprop-2-en-1-ol + NAD(+) in the intracellular. cis-3-chloro-2-propene-1-ol:NAD+ oxidoreductase (EC 1.1.1.1), encoded by NJAUSS_0268 or NJAUSS_0269.

Genes: NJAUSS_0268, NJAUSS_0269

Subsystem: Chloroalkane and chloroalkene degradation